PWY-8086-GS in Phycisphaera mikurensis
Subsystem of Phycisphaera-mikurensis (paromita98/RECONSTRUCTION-OF-GENOME-SCALE-METABOLIC-MODEL), a genome-scale metabolic model of Phycisphaera mikurensis. It holds 8 reactions and 6 genes.

- NAD + L-Malate ⇌ H+ + NADH + Oxaloacetate in the cytosol. (S)-malate:NAD+ oxidoreductase (EC 1.1.1.37), encoded by NC_017080_1_2152902_2153867.
- L-Malate ⇌ H2O + Fumarate in the cytosol. (S)-malate hydro-lyase (fumarate-forming) (EC 4.2.1.2), encoded by NC_017080_1_1795643_1797055.
- Fumarate + Menaquinol 8 → Succinate + Menaquinone 8 in the cytosol. fumarate reductase (EC 1.3.5.1), encoded by NC_017080_1_1790169_1789537 or NC_017080_1_2702126_2700492.
- Fumarate [cytosol] + mql7 [extracellular space] ⇌ Succinate [cytosol] + Menaquinone 7 [extracellular space]. succinate dehydrogenase (menaquinol 7:0 proton) (EC 1.3.5.1), encoded by NC_017080_1_1790169_1789537 or NC_017080_1_2702126_2700492.
- Fumarate + 2-Demethylmenaquinol 8 → Succinate + 2-Demethylmenaquinone 8 in the cytosol. fumarate reductase (EC 1.3.5.1), encoded by NC_017080_1_1790169_1789537 or NC_017080_1_2702126_2700492.
- Fumarate + Menaquinol6 → Succinate + Menaquinone6 in the cytosol. fumarate reductase (EC 1.3.5.1, 1.3.5.4), encoded by NC_017080_1_2702126_2700492.
- Fumarate [cytosol] + methymenaquinol 7 [extracellular space] → Succinate [cytosol] + methylmenaquinone 7 [extracellular space]. succinate dehydrogenase (methylmenaquinol 7: 0proton) (EC 1.3.5.1), encoded by NC_017080_1_1790169_1789537 or NC_017080_1_2702126_2700492.
- H+ + L-methylmalonyl-CoA → CO2 + Propionyl-CoA in the cytosol. methylmalonyl-CoA carboxy-lyase (EC 4.1.1.9), encoded by NC_017080_1_2698857_2697613 or NC_017080_1_347468_346176.

Genes: NC_017080_1_2152902_2153867, NC_017080_1_1795643_1797055, NC_017080_1_1790169_1789537, NC_017080_1_2702126_2700492, NC_017080_1_2698857_2697613, NC_017080_1_347468_346176